Cardiolipin Biosynthesis CL(8:0/11:0/i-13:0/16:0) (SMP0670922)

Organism: Rattus norvegicus
Category: Metabolite Pathway / Metabolic
Propagated by homology from SMP0228623

Description
Cardiolipin (CL) is an important component of the inner mitochondrial membrane where it constitutes about 20% of the total lipid composition. It is essential for the optimal function of numerous enzymes that are involved in mitochondrial energy metabolism (Wikipedia). Cardiolipin biosynthesis occurs mainly in the mitochondria, but there also exists an alternative synthesis route for CDP-diacylglycerol that takes place in the endoplasmic reticulum. This second route may supplement this pathway. All membrane-localized enzymes are coloured dark green in the image. First, dihydroxyacetone phosphate (or glycerone phosphate) from glycolysis is used by the cytosolic enzyme glycerol-3-phosphate dehydrogenase [NAD(+)] to synthesize sn-glycerol 3-phosphate. Second, the mitochondrial outer membrane enzyme glycerol-3-phosphate acyltransferase esterifies an acyl-group to the sn-1 position of sn-glycerol 3-phosphate to form 1-acyl-sn-glycerol 3-phosphate (lysophosphatidic acid or LPA). Third, the enzyme 1-acyl-sn-glycerol-3-phosphate acyltransferase converts LPA into phosphatidic acid (PA or 1,2-diacyl-sn-glycerol 3-phosphate) by esterifying an acyl-group to the sn-2 position of the glycerol backbone. PA is then transferred to the inner mitochondrial membrane to continue cardiolipin synthesis. Fourth, magnesium-dependent phosphatidate cytidylyltransferase catalyzes the conversion of PA into CDP-diacylglycerol. Fifth, CDP-diacylglycerol--glycerol-3-phosphate 3-phosphatidyltransferase synthesizes phosphatidylglycerophosphate (PGP). Sixth, phosphatidylglycerophosphatase and protein-tyrosine phosphatase dephosphorylates PGP to form phosphatidylglycerol (PG). Last, cardiolipin synthase catalyzes the synthesis of cardiolipin by transferring a phosphatidyl group from a second CDP-diacylglycerol to PG. It requires a divalent metal cation cofactor.

References
PMID 15057822, PMID 22673903, PMID 15489334, PMID 15632090